Path2Models BMID000000140661: beta-Alanine metabolism
Organism: Acinetobacter baumannii (strain SDF)
10 reactions and 12 genes.
The model assigns no subsystems; reactions are grouped by the KEGG pathway of their KEGG reaction, so a group may be only a fragment of its pathway. Arrows are two-way because the pipeline did not curate directions.

reaction | equation | compartment | EC | gene rule | PMID
4-aminobutanal:NAD+ 1-oxidoreductase | H2O + 4-ammoniobutanal + NAD(+) <=> 2 H(+) + NADH(2-) + 4-aminobutanoate | intracellular | 1.2.1.-, 1.2.1.19, 1.2.1.3 | ABSDF1638 | -
3-Oxopropanoate:NAD+ oxidoreductase (decarboxylating, CoA-acetylating) | CoA + 3-oxopropanoate + NAD(+) <=> NADH(2-) + CO(2) + acetyl-CoA(4-) | intracellular | 1.2.1.-, 1.2.1.18, 1.2.1.27 | ABSDF0121 | -
3-Oxopropanoate:NADP+ oxidoreductase (decarboxylating, CoA-acetylating) | CO(2) + acetyl-CoA(4-) + NADPH <=> CoA + 3-oxopropanoate + NADP(+) | intracellular | 1.2.1.-, 1.2.1.18 | ABSDF0121 | -
beta-alanine:2-oxoglutarate aminotransferase | 3-oxopropanoate + L-glutamate <=> beta-alanine zwitterion + 2-oxoglutarate | intracellular | 2.6.1.19, 2.6.1.55 | ABSDF3384 or MetaCyc_GCL9_3094_MONOMER | -
(R)-Pantoate:beta-alanine ligase (AMP-forming) | H(+) + diphosphate(3-) + AMP + (R)-pantothenate <=> beta-alanine zwitterion + ATP + (R)-pantoate | intracellular | 6.3.2.1 | ABSDF2932 or MetaCyc_GCL9_3383_MONOMER | -
L-aspartate 1-carboxy-lyase (beta-alanine-forming) | H(+) + L-aspartate(1-) <=> CO(2) + beta-alanine zwitterion | intracellular | 4.1.1.11, 4.1.1.15 | ABSDF2630 or MetaCyc_GCL9_3384_MONOMER | -
3-aminopropanal:NAD+ oxidoreductase | H2O + 3-ammoniopropanal + NAD(+) <=> 2 H(+) + NADH(2-) + beta-alanine zwitterion | intracellular | 1.2.1.-, 1.2.1.19, 1.2.1.3, 1.2.1.5, 1.2.1.8 | ABSDF1638 | -
L-Alanine:3-oxopropanoate aminotransferase | 3-oxopropanoate + L-alanine zwitterion <=> beta-alanine zwitterion + pyruvate | intracellular | 2.6.1.18 | ABSDF3384 | -
Propanoyl-CoA:(acceptor) 2,3-oxidoreductase | H(+) + propionyl-CoA(4-) + FAD <=> H(+) + FADH2 + acryloyl-CoA(4-) | intracellular | 1.3.8.7, 1.3.99.3 | ABSDF1861 or ABSDF2875 | -
3-Hydroxypropionyl-CoA hydro-lyase | H2O + acryloyl-CoA(4-) <=> 3-hydroxypropanoyl-CoA(4-) | intracellular | 4.2.1.116, 4.2.1.17 | ABSDF0590 or ABSDF3220 | -